CoA synthesis in Providencia rettgeri DSM 1131
Subsystem of AGORA 1.03 Providencia rettgeri DSM 1131, a genome-scale metabolic model of Providencia rettgeri DSM 1131. It holds 11 reactions and 10 genes.

reaction | equation | compartment | EC | gene rule | PMID
3-methyl-2-oxobutanoate hydroxymethyltransferase | 3-methyl-2-oxobutanoate + Water + 5,10-Methylenetetrahydrofolate => 2-Dehydropantoate + 5,6,7,8-Tetrahydrofolate | cytosol | 2.1.2.11 | 521000.6.peg.1081 | -
2 dehydropantoate 2 reductase | 2-Dehydropantoate + proton + Nicotinamide adenine dinucleotide phosphate - reduced <=> Nicotinamide adenine dinucleotide phosphate + (R)-Pantoate | cytosol | - | 521000.6.peg.267 or 521000.6.peg.4148 | -
pantothenate synthase | beta-alanine + ATP + (R)-Pantoate => AMP + proton + (R)-Pantothenate + Diphosphate | cytosol | 6.3.2.1 | 521000.6.peg.1080 | -
Pantothenate Kinase | ATP + (R)-Pantothenate => D-4-Phosphopantothenate + ADP + proton | cytosol | 2.7.1.33 | 521000.6.peg.1488 | -
Phosphopantothenate-Cysteine Ligase | D-4-Phosphopantothenate + ATP + L-cysteine => N-((R)-4-Phosphopantothenoyl)-L-cysteine + AMP + proton + Diphosphate | cytosol | 6.3.2, 6.3.2.5 | 521000.6.peg.1619 | -
Phosphopantothenoylcysteine Decarboxylase | N-((R)-4-Phosphopantothenoyl)-L-cysteine + proton => carbon dioxide + Pantetheine 4-phosphate | cytosol | 4.1.1.36 | 521000.6.peg.1619 | -
Phosphopantetheine Adenylyltransferase (Ec 2.7.7.3) | ATP + proton + Pantetheine 4-phosphate => Dephospho-CoA + Diphosphate | cytosol | - | 521000.6.peg.1631 | -
Dephospho Coenzyme A Kinase | ATP + Dephospho-CoA => ADP + Coenzyme A + proton | cytosol | 2.7.1.24 | 521000.6.peg.405 | -
(R)-4-Phosphopantothenate:L-Cysteine Ligase Ec:6.3.2.5 | D-4-Phosphopantothenate + CTP + L-cysteine => N-((R)-4-Phosphopantothenoyl)-L-cysteine + CMP + proton + Diphosphate | cytosol | - | 521000.6.peg.1619 | -
acyl-carrier protein synthase | apoprotein + Coenzyme A => acyl carrier protein + proton + adenosine 3,5-bismonophosphate(4-) | cytosol | 2.7.8.7 | 521000.6.peg.621 | -
[acyl-carrier-protein] phosphodiesterase | acyl carrier protein + Water => apoprotein + proton + Pantetheine 4-phosphate | cytosol | 3.1.4.14 | 521000.6.peg.4177 | -